Biotin metabolism - Moraxella catarrhalis BBH18
KEGG pathway mct00780
Organism: Moraxella catarrhalis BBH18 (Prokaryotes > Bacteria > other Gammaproteobacteria > Moraxella)
Derived from the reference map by orthology, which does not show that the pathway is active here.
Class: Metabolism > Metabolism of cofactors and vitamins

Biotin biosynthesis, pimeloyl-ACP/CoA => biotin (module M00123, complete in this genome):
1) Pimeloyl-[acyl-carrier protein] => 8-Amino-7-oxononanoate. Pimeloyl-[acyl-carrier protein] + L-Alanine <=> 8-Amino-7-oxononanoate + Acyl-carrier protein + CO2 (R10124, EC 2.3.1.47). Catalysed by 8-amino-7-oxononanoate synthase: bioF (MCR_0161).
2) New starting compound: Pimeloyl-CoA => 8-Amino-7-oxononanoate. Pimeloyl-CoA + L-Alanine <=> 8-Amino-7-oxononanoate + CoA + CO2 (R03210, EC 2.3.1.47). Catalysed by 8-amino-7-oxononanoate synthase: bioF.
3) 8-Amino-7-oxononanoate => 7,8-Diaminononanoate. S-Adenosyl-L-methionine + 8-Amino-7-oxononanoate <=> S-Adenosyl-4-methylthio-2-oxobutanoate + 7,8-Diaminononanoate (R03231, EC 2.6.1.62). Catalysed by adenosylmethionine---8-amino-7-oxononanoate aminotransferase: bioA (MCR_0160).
4) 7,8-Diaminononanoate => Dethiobiotin. ATP + 7,8-Diaminononanoate + CO2 <=> ADP + Orthophosphate + Dethiobiotin (R03182, EC 6.3.3.3). Catalysed by dethiobiotin synthetase: bioD (MCR_0163).
5) Dethiobiotin => Biotin. Dethiobiotin + Sulfur donor + 2 S-Adenosyl-L-methionine + 2 e- + 2 H+ <=> Biotin + 2 L-Methionine + 2 5'-Deoxyadenosine (R01078, EC 2.8.1.6). Catalysed by biotin synthase: bioB (MCR_0420).

Pimeloyl-ACP biosynthesis, BioC-BioH pathway, malonyl-ACP => pimeloyl-ACP (module M00572, partly present):
1) Malonyl-[acyl-carrier protein] => Malonyl-[acp] methyl ester. S-Adenosyl-L-methionine + Malonyl-[acyl-carrier protein] <=> S-Adenosyl-L-homocysteine + Malonyl-[acp] methyl ester (R09543, EC 2.1.1.197). Catalysed by malonyl-CoA O-methyltransferase: bioC (MCR_0162).
2) Malonyl-[acp] methyl ester => 3-Ketoglutaryl-[acp] methyl ester. Malonyl-[acp] methyl ester + Malonyl-[acyl-carrier protein] <=> 3-Ketoglutaryl-[acp] methyl ester + CO2 + Acyl-carrier protein (R10115, EC 2.3.1.179, 2.3.1.41). Catalysed by 3-oxoacyl-[acyl-carrier-protein] synthase I: fabB (MCR_0224); 3-oxoacyl-[acyl-carrier-protein] synthase II: fabF (MCR_1846).
3) 3-Ketoglutaryl-[acp] methyl ester => 3-Hydroxyglutaryl-[acp] methyl ester. 3-Ketoglutaryl-[acp] methyl ester + NADPH + H+ <=> 3-Hydroxyglutaryl-[acp] methyl ester + NADP+ (R10116, EC 1.1.1.100). Catalysed by 3-oxoacyl-[acyl-carrier protein] reductase: MCR_0461, fabG (MCR_1553).
4) 3-Hydroxyglutaryl-[acp] methyl ester => Enoylglutaryl-[acp] methyl ester. 3-Hydroxyglutaryl-[acp] methyl ester <=> Enoylglutaryl-[acp] methyl ester + H2O (R10117, EC 4.2.1.59). Catalysed by 3-hydroxyacyl-[acyl-carrier-protein] dehydratase: fabZ (MCR_0548).
5) Enoylglutaryl-[acp] methyl ester => Glutaryl-[acp] methyl ester. Enoylglutaryl-[acp] methyl ester + NADPH + H+ <=> Glutaryl-[acp] methyl ester + NADP+ (R10118, EC 1.3.1.10). Catalysed by enoyl-[acyl-carrier protein] reductase I: fabI (MCR_1078).
6) Glutaryl-[acp] methyl ester => 3-Ketopimeloyl-[acp] methyl ester. Glutaryl-[acp] methyl ester + Malonyl-[acyl-carrier protein] <=> 3-Ketopimeloyl-[acp] methyl ester + CO2 + Acyl-carrier protein (R10119, EC 2.3.1.179, 2.3.1.41). Catalysed by 3-oxoacyl-[acyl-carrier-protein] synthase I: fabB; 3-oxoacyl-[acyl-carrier-protein] synthase II: fabF.
7) 3-Ketopimeloyl-[acp] methyl ester => 3-Hydroxypimeloyl-[acp] methyl ester. 3-Ketopimeloyl-[acp] methyl ester + NADPH + H+ <=> 3-Hydroxypimeloyl-[acp] methyl ester + NADP+ (R10120, EC 1.1.1.100). Catalysed by 3-oxoacyl-[acyl-carrier protein] reductase: MCR_0461, fabG.
8) 3-Hydroxypimeloyl-[acp] methyl ester => Enoylpimeloyl-[acp] methyl ester. 3-Hydroxypimeloyl-[acp] methyl ester <=> Enoylpimeloyl-[acp] methyl ester + H2O (R10121, EC 4.2.1.59). Catalysed by 3-hydroxyacyl-[acyl-carrier-protein] dehydratase: fabZ.
9) Enoylpimeloyl-[acp] methyl ester => Pimeloyl-[acyl-carrier protein] methyl ester. Enoylpimeloyl-[acp] methyl ester + NADPH + H+ <=> Pimeloyl-[acyl-carrier protein] methyl ester + NADP+ (R10122, EC 1.3.1.10). Catalysed by enoyl-[acyl-carrier protein] reductase I: fabI.
10) Pimeloyl-[acyl-carrier protein] methyl ester => Pimeloyl-[acyl-carrier protein]. Reaction R09725. No gene is listed for this step.

Further reactions:
  8-Amino-7-(carboxyamino)nonanoate => Dethiobiotin. 8-Amino-7-(carboxyamino)nonanoate + ATP <=> Dethiobiotin + ADP + Orthophosphate (R12934, EC 6.3.3.3). Catalysed by dethiobiotin synthetase: bioD.
  Biotin => Biotinyl-5'-AMP. ATP + Biotin <=> Diphosphate + Biotinyl-5'-AMP (R01074, EC 6.3.4.15). Catalysed by BirA family transcriptional regulator, biotin operon repressor / biotin---[acetyl-CoA-carboxylase] ligase: MCR_0267.
  Biotinyl-5'-AMP => Holo-[carboxylase]. Biotinyl-5'-AMP + Apo-[carboxylase] <=> AMP + Holo-[carboxylase] (R05145, EC 6.3.4.15). Catalysed by BirA family transcriptional regulator, biotin operon repressor / biotin---[acetyl-CoA-carboxylase] ligase: MCR_0267.

Modules complete in this genome:
  Biotin biosynthesis, pimeloyl-ACP/CoA => biotin (M00123)
